Degradation of flavonoids - Sorangium cellulosum So ce56
KEGG pathway scl00946
Organism: Sorangium cellulosum So ce56 (Prokaryotes > Bacteria > Myxococcota > Sorangium)
Derived from the reference map by orthology, which does not show that the pathway is active here.
Class: Metabolism > Biosynthesis of other secondary metabolites

## Reactions
Daidzin => Daidzein. Daidzin + H2O <=> Daidzein + beta-D-Glucose (R13051, EC 3.2.1.21). Catalysed by beta-glucosidase: bglX (sce2601), unnamed protein product (sce6897), bglA4 (sce8559); beta-glucosidase: bglA1 (sce3455), sce4196, bglA2 (sce4297), bglA3 (sce7663).
Genistin => Genistein. Genistin + H2O <=> Genistein + beta-D-Glucose (R13052, EC 3.2.1.21). Catalysed by beta-glucosidase: bglX, unnamed protein product, bglA4; beta-glucosidase: bglA1, sce4196, bglA2, bglA3.
Isoquercitrin => Quercetin. Isoquercitrin + H2O <=> Quercetin + beta-D-Glucose (R13065, EC 3.2.1.21). Catalysed by beta-glucosidase: bglX, unnamed protein product, bglA4; beta-glucosidase: bglA1, sce4196, bglA2, bglA3.
Naringenin 7-O-beta-D-glucoside => Naringenin. Naringenin 7-O-beta-D-glucoside + H2O <=> Naringenin + beta-D-Glucose (R13081, EC 3.2.1.21). Catalysed by beta-glucosidase: bglX, unnamed protein product, bglA4; beta-glucosidase: bglA1, sce4196, bglA2, bglA3.
